One subsystem of Model Exported from COBRA Toolbox (felipeg210303/Bacillus_GEMs_Paper), a genome-scale metabolic model of an organism or community that the file does not name: 74 reactions.

1. UDP-N-acetylglucosamine:undecaprenylphosphate N-acetylglucosamine -1-phosphate transferase
   UDP-N-acetyl-D-glucosamine + Undecaprenyl phosphate => UMP + Undecaprenyl diphospho N-acetyl-glucosamine  (cytoplasm)

2. 3-oxoacyl-[acyl-carrier-protein] reductase (n-C4:0), EC 1.1.1.100
   Acetoacetyl-ACP + H+ + NADPH <=> (3R)-3-Hydroxyacyl-[acyl-carrier protein] + NADP+  (cytoplasm)

3. 3-hydroxyacyl-[acyl-carrier-protein] dehydratase (n-C4:0), EC 4.2.1.58
   (3R)-3-Hydroxyacyl-[acyl-carrier protein] => But-2-enoyl-[acyl-carrier protein] + H2O  (cytoplasm)

4. Enoyl-[acyl-carrier-protein] reductase (NADH) (n-C4:0), EC 2.3.1.-
   But-2-enoyl-[acyl-carrier protein] + H+ + NADH => Butyryl-ACP (n-C4:0ACP) + NAD+  (cytoplasm)

5. 3-oxoacyl-[acyl-carrier-protein] synthase (n-C6:0), EC 2.3.1.86
   Butyryl-ACP (n-C4:0ACP) + H+ + Malonyl-[acyl-carrier protein] => 3-Oxohexanoyl-[acyl-carrier protein] + Acyl carrier protein + CO2  (cytoplasm)

6. 3-oxoacyl-[acyl-carrier-protein] reductase (n-C6:0), EC 1.1.1.100, 2.3.1.-, 2.3.1.85
   3-Oxohexanoyl-[acyl-carrier protein] + H+ + NADPH <=> (R)-3-Hydroxyhexanoyl-[acyl-carrier protein] + NADP+  (cytoplasm)

7. 3-hydroxyacyl-[acyl-carrier-protein] dehydratase (n-C6:0), EC 2.3.1.-, 2.3.1.85, 2.3.1.86
   (R)-3-Hydroxyhexanoyl-[acyl-carrier protein] => H2O + Trans-Hex-2-enoyl-[acyl-carrier protein]  (cytoplasm)

8. Enoyl-[acyl-carrier-protein] reductase (NADH) (n-C6:0), EC 2.3.1.-
   H+ + NADH + Trans-Hex-2-enoyl-[acyl-carrier protein] => Hexanoyl-ACP (n-C6:0ACP) + NAD+  (cytoplasm)

9. 3-oxoacyl-[acyl-carrier-protein] synthase (n-C8:0), EC 2.3.1.86
   H+ + Hexanoyl-ACP (n-C6:0ACP) + Malonyl-[acyl-carrier protein] => 3-Oxooctanoyl-[acyl-carrier protein] + Acyl carrier protein + CO2  (cytoplasm)

10. 3-oxoacyl-[acyl-carrier-protein] reductase (n-C8:0), EC 1.1.1.100, 2.3.1.-, 2.3.1.85
   3-Oxooctanoyl-[acyl-carrier protein] + H+ + NADPH <=> (R)-3-Hydroxyoctanoyl-[acyl-carrier protein] + NADP+  (cytoplasm)

11. 3-hydroxyacyl-[acyl-carrier-protein] dehydratase (n-C8:0), EC 2.3.1.-, 2.3.1.85, 2.3.1.86
   (R)-3-Hydroxyoctanoyl-[acyl-carrier protein] => H2O + Trans-Oct-2-enoyl-[acyl-carrier protein]  (cytoplasm)

12. Enoyl-[acyl-carrier-protein] reductase (NADH) (n-C8:0), EC 2.3.1.-
   H+ + NADH + Trans-Oct-2-enoyl-[acyl-carrier protein] => NAD+ + Octanoyl-ACP (n-C8:0ACP)  (cytoplasm)

13. 3-oxoacyl-[acyl-carrier-protein] synthase (n-C10:0), EC 2.3.1.86
   H+ + Malonyl-[acyl-carrier protein] + Octanoyl-ACP (n-C8:0ACP) => 3-Oxodecanoyl-[acyl-carrier protein] + Acyl carrier protein + CO2  (cytoplasm)

14. 3-oxoacyl-[acyl-carrier-protein] reductase (n-C10:0), EC 1.1.1.100, 2.3.1.-, 2.3.1.85
   3-Oxodecanoyl-[acyl-carrier protein] + H+ + NADPH <=> (R)-3-Hydroxydecanoyl-[acyl-carrier protein] + NADP+  (cytoplasm)

15. 3-hydroxyacyl-[acyl-carrier-protein] dehydratase (n-C10:0), EC 2.3.1.-, 2.3.1.85, 2.3.1.86
   (R)-3-Hydroxydecanoyl-[acyl-carrier protein] => H2O + Trans-Dec-2-enoyl-[acyl-carrier protein]  (cytoplasm)

16. Enoyl-[acyl-carrier-protein] reductase (NADH) (n-C10:0), EC 2.3.1.-
   H+ + NADH + Trans-Dec-2-enoyl-[acyl-carrier protein] => Decanoyl-ACP (n-C10:0ACP) + NAD+  (cytoplasm)

17. 3-oxoacyl-[acyl-carrier-protein] synthase (n-C12:0), EC 2.3.1.86
   Decanoyl-ACP (n-C10:0ACP) + H+ + Malonyl-[acyl-carrier protein] => 3-Oxododecanoyl-[acyl-carrier protein] + Acyl carrier protein + CO2  (cytoplasm)

18. 3-oxoacyl-[acyl-carrier-protein] reductase (n-C12:0), EC 1.1.1.100, 2.3.1.-, 2.3.1.85
   3-Oxododecanoyl-[acyl-carrier protein] + H+ + NADPH <=> (R)-3-Hydroxydodecanoyl-[acyl-carrier protein] + NADP+  (cytoplasm)

19. 3-hydroxyacyl-[acyl-carrier-protein] dehydratase (n-C12:0), EC 2.3.1.-, 2.3.1.85, 2.3.1.86
   (R)-3-Hydroxydodecanoyl-[acyl-carrier protein] => H2O + Trans-Dodec-2-enoyl-[acyl-carrier protein]  (cytoplasm)

20. Enoyl-[acyl-carrier-protein] reductase (NADH) (n-C12:0), EC 2.3.1.-
   H+ + NADH + Trans-Dodec-2-enoyl-[acyl-carrier protein] => Dodecanoyl-ACP (n-C12:0ACP) + NAD+  (cytoplasm)

21. 3-oxoacyl-[acyl-carrier-protein] synthase (n-C14:0), EC 2.3.1.86
   Dodecanoyl-ACP (n-C12:0ACP) + H+ + Malonyl-[acyl-carrier protein] => 3-Oxotetradecanoyl-[acyl-carrier protein] + Acyl carrier protein + CO2  (cytoplasm)

22. 3-oxoacyl-[acyl-carrier-protein] reductase (n-C14:0), EC 1.1.1.100, 2.3.1.-, 2.3.1.85
   3-Oxotetradecanoyl-[acyl-carrier protein] + H+ + NADPH <=> (R)-3-Hydroxytetradecanoyl-[acyl-carrier protein] + NADP+  (cytoplasm)

23. 3-hydroxyacyl-[acyl-carrier-protein] dehydratase (n-C14:0), EC 2.3.1.-, 2.3.1.85, 2.3.1.86
   (R)-3-Hydroxytetradecanoyl-[acyl-carrier protein] => H2O + Trans-Tetradec-2-enoyl-[acyl-carrier protein]  (cytoplasm)

24. Enoyl-[acyl-carrier-protein] reductase (NADH) (n-C14:0), EC 2.3.1.-
   H+ + NADH + Trans-Tetradec-2-enoyl-[acyl-carrier protein] => Myristoyl-ACP (n-C14:0ACP) + NAD+  (cytoplasm)

25. 3-oxoacyl-[acyl-carrier-protein] synthase (n-C16:0), EC 2.3.1.86
   H+ + Malonyl-[acyl-carrier protein] + Myristoyl-ACP (n-C14:0ACP) => 3-Oxohexadecanoyl-[acyl-carrier protein] + Acyl carrier protein + CO2  (cytoplasm)

26. 3-oxoacyl-[acyl-carrier-protein] reductase (n-C16:0), EC 1.1.1.100, 2.3.1.-, 2.3.1.85
   3-Oxohexadecanoyl-[acyl-carrier protein] + H+ + NADPH <=> R-3-hydroxypalmitoyl-[acyl-carrier protein] + NADP+  (cytoplasm)

27. 3-hydroxyacyl-[acyl-carrier-protein] dehydratase (n-C16:0), EC 2.3.1.-, 2.3.1.85, 2.3.1.86
   R-3-hydroxypalmitoyl-[acyl-carrier protein] => H2O + Trans-Hexadec-2-enoyl-[acyl-carrier protein]  (cytoplasm)

28. Enoyl-[acyl-carrier-protein] reductase (NADH) (n-C16:0), EC 1.3.1.9
   H+ + NADH + Trans-Hexadec-2-enoyl-[acyl-carrier protein] => NAD+ + Palmitoyl-ACP (n-C16:0ACP)  (cytoplasm)

29. 3-oxoacyl-[acyl-carrier-protein] synthase (n-C18:0), EC 2.3.1.41
   H+ + Malonyl-[acyl-carrier protein] + Palmitoyl-ACP (n-C16:0ACP) => 3-Oxooctadecanoyl-[acyl-carrier protein] + Acyl carrier protein + CO2  (cytoplasm)

30. 3-oxoacyl-[acyl-carrier-protein] reductase (n-C18:0), EC 1.1.1.100
   3-Oxooctadecanoyl-[acyl-carrier protein] + H+ + NADPH <=> (R)-3-Hydroxyoctadecanoyl-[acyl-carrier protein] + NADP+  (cytoplasm)

31. 3-hydroxyacyl-[acyl-carrier-protein] dehydratase (n-C18:0), EC 2.3.1.-, 4.2.1.-, 4.2.1.61
   (R)-3-Hydroxyoctadecanoyl-[acyl-carrier protein] => H2O + Trans-octadec-2-enoyl-[acyl-carrier protein]  (cytoplasm)

32. Enoyl-[acyl-carrier-protein] reductase (NADH) (n-C18:0), EC 1.3.1.9
   H+ + NADH + Trans-octadec-2-enoyl-[acyl-carrier protein] => NAD+ + Octadecanoyl-ACP (n-C18:0ACP)  (cytoplasm)

33. Enoyl-[acyl-carrier-protein] reductase (NADPH) (n-C18:0), EC 1.3.1.10
   H+ + NADPH + Trans-octadec-2-enoyl-[acyl-carrier protein] => NADP+ + Octadecanoyl-ACP (n-C18:0ACP)  (cytoplasm)

34. Enoyl-[acyl-carrier-protein] reductase (NADPH) (n-C16:0), EC 1.3.1.10
   H+ + NADPH + Trans-Hexadec-2-enoyl-[acyl-carrier protein] => NADP+ + Palmitoyl-ACP (n-C16:0ACP)  (cytoplasm)

35. Enoyl-[acyl-carrier-protein] reductase (NADPH) (n-C14:0), EC 2.3.1.86
   H+ + NADPH + Trans-Tetradec-2-enoyl-[acyl-carrier protein] => Myristoyl-ACP (n-C14:0ACP) + NADP+  (cytoplasm)

36. Enoyl-[acyl-carrier-protein] reductase (NADPH) (n-C12:0), EC 2.3.1.86
   H+ + NADPH + Trans-Dodec-2-enoyl-[acyl-carrier protein] => Dodecanoyl-ACP (n-C12:0ACP) + NADP+  (cytoplasm)

37. Enoyl-[acyl-carrier-protein] reductase (NADPH) (n-C10:0), EC 2.3.1.86
   H+ + NADPH + Trans-Dec-2-enoyl-[acyl-carrier protein] => Decanoyl-ACP (n-C10:0ACP) + NADP+  (cytoplasm)

38. Enoyl-[acyl-carrier-protein] reductase (NADPH) (n-C8:0), EC 2.3.1.86
   H+ + NADPH + Trans-Oct-2-enoyl-[acyl-carrier protein] => NADP+ + Octanoyl-ACP (n-C8:0ACP)  (cytoplasm)

39. Enoyl-[acyl-carrier-protein] reductase (NADPH) (n-C6:0), EC 2.3.1.86
   H+ + NADPH + Trans-Hex-2-enoyl-[acyl-carrier protein] => Hexanoyl-ACP (n-C6:0ACP) + NADP+  (cytoplasm)

40. Enoyl-[acyl-carrier-protein] reductase (NADPH) (n-C4:0), EC 2.3.1.86
   But-2-enoyl-[acyl-carrier protein] + H+ + NADPH => Butyryl-ACP (n-C4:0ACP) + NADP+  (cytoplasm)

41. 3-oxoacyl-[acyl-carrier-protein] synthase (n-C12:1), EC 2.3.1.41
   Cis-dec-3-enoyl-[acyl-carrier protein] (n-C10:1) + H+ + Malonyl-[acyl-carrier protein] => 3-oxo-cis-dodec-5-enoyl-[acyl-carrier protein] + Acyl carrier protein + CO2  (cytoplasm)

42. 3-oxoacyl-[acyl-carrier-protein] reductase (n-C12:1), EC 1.1.1.100
   3-oxo-cis-dodec-5-enoyl-[acyl-carrier protein] + H+ + NADPH => (R)-3-hydroxy-cis-dodec-5-enoyl-[acyl-carrier protein] + NADP+  (cytoplasm)

43. 3-hydroxyacyl-[acyl-carrier-protein] dehydratase (n-C12:1), EC 4.2.1.61
   (R)-3-hydroxy-cis-dodec-5-enoyl-[acyl-carrier protein] => H2O + Trans-3-cis-5-dodecenoyl-[acyl-carrier protein]  (cytoplasm)

44. Enoyl-[acyl-carrier-protein] reductase (NADH) (n-C12:1), EC 1.3.1.9
   H+ + NADH + Trans-3-cis-5-dodecenoyl-[acyl-carrier protein] => Cis-dodec-5-enoyl-[acyl-carrier protein] (n-C12:1) + NAD+  (cytoplasm)

45. 3-oxoacyl-[acyl-carrier-protein] synthase (n-C14:1), EC 2.3.1.41
   Cis-dodec-5-enoyl-[acyl-carrier protein] (n-C12:1) + H+ + Malonyl-[acyl-carrier protein] => 3-oxo-cis-myristol-7-eoyl-[acyl-carrier protein] + Acyl carrier protein + CO2  (cytoplasm)

46. 3-oxoacyl-[acyl-carrier-protein] reductase (n-C14:1), EC 1.1.1.100
   3-oxo-cis-myristol-7-eoyl-[acyl-carrier protein] + H+ + NADPH => (R)-3-hydroxy-cis-myristol-7-eoyl-[acyl-carrier protein] + NADP+  (cytoplasm)

47. 3-hydroxyacyl-[acyl-carrier-protein] dehydratase (n-C14:1), EC 4.2.1.61
   (R)-3-hydroxy-cis-myristol-7-eoyl-[acyl-carrier protein] => H2O + Trans-3-cis-7-myristoleoyl-[acyl-carrier protein]  (cytoplasm)

48. Enoyl-[acyl-carrier-protein] reductase (NADH) (n-C14:1), EC 1.3.1.9
   H+ + NADH + Trans-3-cis-7-myristoleoyl-[acyl-carrier protein] => NAD+ + Cis-tetradec-7-enoyl-[acyl-carrier protein] (n-C14:1)  (cytoplasm)

49. 3-oxoacyl-[acyl-carrier-protein] synthase (n-C16:1), EC 2.3.1.41
   H+ + Malonyl-[acyl-carrier protein] + Cis-tetradec-7-enoyl-[acyl-carrier protein] (n-C14:1) => 3-oxo-cis-palm-9-eoyl-[acyl-carrier protein] + Acyl carrier protein + CO2  (cytoplasm)

50. 3-oxoacyl-[acyl-carrier-protein] reductase (n-C16:1), EC 1.1.1.100
   3-oxo-cis-palm-9-eoyl-[acyl-carrier protein] + H+ + NADPH => (R)-3-hydroxy-cis-palm-9-eoyl-[acyl-carrier protein] + NADP+  (cytoplasm)

51. 3-hydroxyacyl-[acyl-carrier-protein] dehydratase (n-C16:1), EC 4.2.1.61
   (R)-3-hydroxy-cis-palm-9-eoyl-[acyl-carrier protein] => H2O + Trans-3-cis-9-palmitoleoyl-[acyl-carrier protein]  (cytoplasm)

52. Enoyl-[acyl-carrier-protein] reductase (NADH) (n-C16:1), EC 1.3.1.9
   H+ + NADH + Trans-3-cis-9-palmitoleoyl-[acyl-carrier protein] => Cis-hexadec-9-enoyl-[acyl-carrier protein] (n-C16:1) + NAD+  (cytoplasm)

53. 3-oxoacyl-[acyl-carrier-protein] synthase (n-C18:1), EC 2.3.1.179
   H+ + Cis-hexadec-9-enoyl-[acyl-carrier protein] (n-C16:1) + Malonyl-[acyl-carrier protein] => 3-oxo-cis-vacc-11-enoyl-[acyl-carrier protein] + Acyl carrier protein + CO2  (cytoplasm)

54. 3-oxoacyl-[acyl-carrier-protein] reductase (n-C18:1), EC 1.1.1.100
   3-oxo-cis-vacc-11-enoyl-[acyl-carrier protein] + H+ + NADPH => (R)-3-hydroxy-cis-vacc-11-enoyl-[acyl-carrier protein] + NADP+  (cytoplasm)

55. 3-hydroxyacyl-[acyl-carrier-protein] dehydratase (n-C18:1), EC 4.2.1.61
   (R)-3-hydroxy-cis-vacc-11-enoyl-[acyl-carrier protein] => H2O + Trans-3-cis-11-vacceoyl-[acyl-carrier protein]  (cytoplasm)

56. Enoyl-[acyl-carrier-protein] reductase (NADH) (n-C18:1), EC 1.3.1.9
   H+ + NADH + Trans-3-cis-11-vacceoyl-[acyl-carrier protein] => NAD+ + Cis-octadec-11-enoyl-[acyl-carrier protein] (n-C18:1)  (cytoplasm)

57. Enoyl-[acyl-carrier-protein] reductase (NADPH) (n-C18:1), EC 1.3.1.10
   H+ + NADPH + Trans-3-cis-11-vacceoyl-[acyl-carrier protein] => NADP+ + Cis-octadec-11-enoyl-[acyl-carrier protein] (n-C18:1)  (cytoplasm)

58. Enoyl-[acyl-carrier-protein] reductase (NADPH) (n-C16:1), EC 1.3.1.10
   H+ + NADPH + Trans-3-cis-9-palmitoleoyl-[acyl-carrier protein] => Cis-hexadec-9-enoyl-[acyl-carrier protein] (n-C16:1) + NADP+  (cytoplasm)

59. Enoyl-[acyl-carrier-protein] reductase (NADPH) (n-C14:1), EC 1.3.1.10
   H+ + NADPH + Trans-3-cis-7-myristoleoyl-[acyl-carrier protein] => NADP+ + Cis-tetradec-7-enoyl-[acyl-carrier protein] (n-C14:1)  (cytoplasm)

60. Enoyl-[acyl-carrier-protein] reductase (NADPH) (n-C12:1), EC 1.3.1.10
   H+ + NADPH + Trans-3-cis-5-dodecenoyl-[acyl-carrier protein] => Cis-dodec-5-enoyl-[acyl-carrier protein] (n-C12:1) + NADP+  (cytoplasm)

61. DTDP-4-dehydrorhamnose reductase, EC 1.1.1.133
   DTDP-4-dehydro-6-deoxy-L-mannose + H+ + NADPH => DTDP-L-rhamnose + NADP+  (cytoplasm)

62. DTDPglucose 4,6-dehydratase, EC 4.2.1.46
   DTDPglucose => DTDP-4-dehydro-6-deoxy-D-glucose + H2O  (cytoplasm)

63. 5-keto-4-deoxyuronate isomerase
   4-Deoxy-L-threo-5-hexosulose uronate => 2,5-Diketo-3-deoxy-D-gluconate  (cytoplasm)

64. Glucose 1 phosphate thymidylyltransferase
   DTTP + D-Glucose 1-phosphate + H+ => DTDPglucose + Diphosphate  (cytoplasm)

65. Fatty-acid-CoA ligase (decanoate transport via vectoral Co-A coupling)
   ATP [cytoplasm] + CoA [cytoplasm] + Decanoate (n-C10:0) [extracellular space] + H+ [extracellular space] => AMP [cytoplasm] + Decanoyl-CoA (n-C10:0CoA) [cytoplasm] + H+ [cytoplasm] + Diphosphate [cytoplasm]

66. Fatty-acid-CoA ligase (hexadecenoate transport via vectoral Co-A coupling)
   ATP [cytoplasm] + CoA [cytoplasm] + H+ [extracellular space] + Hexadecenoate (n-C16:1) [extracellular space] => AMP [cytoplasm] + H+ [cytoplasm] + Hexadecenoyl-CoA (n-C16:1CoA) [cytoplasm] + Diphosphate [cytoplasm]

67. Fatty-acid-CoA ligase (octadecenoate transport via vectoral Co-A coupling)
   ATP [cytoplasm] + CoA [cytoplasm] + H+ [extracellular space] + Octadecenoate (n-C18:1) [extracellular space] => AMP [cytoplasm] + H+ [cytoplasm] + Octadecenoyl-CoA (n-C18:1CoA) [cytoplasm] + Diphosphate [cytoplasm]

68. Fatty-acid-CoA ligase (hexanoate transport via vectoral Co-A coupling)
   ATP [cytoplasm] + CoA [cytoplasm] + H+ [extracellular space] + Hexanoate (n-C6:0) [extracellular space] => AMP [cytoplasm] + H+ [cytoplasm] + Hexanoyl-CoA (n-C6:0CoA) [cytoplasm] + Diphosphate [cytoplasm]

69. Fatty-acid-CoA ligase (octanoate transport via vectoral Co-A coupling)
   ATP [cytoplasm] + CoA [cytoplasm] + H+ [extracellular space] + Octanoate (n-C8:0) [extracellular space] => AMP [cytoplasm] + H+ [cytoplasm] + Octanoyl-CoA (n-C8:0CoA) [cytoplasm] + Diphosphate [cytoplasm]

70. Fatty-acid-CoA ligase (dodecanoate transport via vectoral Co-A coupling)
   ATP [cytoplasm] + CoA [cytoplasm] + Dodecanoate (n-C12:0) [extracellular space] + H+ [extracellular space] => AMP [cytoplasm] + Dodecanoyl-CoA (n-C12:0CoA) [cytoplasm] + H+ [cytoplasm] + Diphosphate [cytoplasm]

71. Fatty-acid-CoA ligase (tetradecanoate transport via vectoral Co-A coupling)
   ATP [cytoplasm] + CoA [cytoplasm] + H+ [extracellular space] + Tetradecanoate (n-C14:0) [extracellular space] => AMP [cytoplasm] + H+ [cytoplasm] + Diphosphate [cytoplasm] + Tetradecanoyl-CoA (n-C14:0CoA) [cytoplasm]

72. Fatty-acid-CoA ligase (tetradecenoate transport via vectoral Co-A coupling)
   ATP [cytoplasm] + CoA [cytoplasm] + H+ [extracellular space] + Tetradecenoate (n-C14:1) [extracellular space] => AMP [cytoplasm] + H+ [cytoplasm] + Diphosphate [cytoplasm] + Tetradecenoyl-CoA (n-C14:1CoA) [cytoplasm]

73. Fatty-acid-CoA ligase (hexadecanoate transport via vectoral Co-A coupling)
   ATP [cytoplasm] + CoA [cytoplasm] + H+ [extracellular space] + Hexadecanoate (n-C16:0) [extracellular space] => AMP [cytoplasm] + H+ [cytoplasm] + Palmitoyl-CoA (n-C16:0CoA) [cytoplasm] + Diphosphate [cytoplasm]

74. Fatty-acid-CoA ligase (octadecanoate transport via vectoral Co-A coupling)
   ATP [cytoplasm] + CoA [cytoplasm] + H+ [extracellular space] + Octadecanoate (n-C18:0) [extracellular space] => AMP [cytoplasm] + H+ [cytoplasm] + Diphosphate [cytoplasm] + Stearoyl-CoA (n-C18:0CoA) [cytoplasm]

Subsystem: Cell Envelope Biosynthesis